filtered-Reactions.tbl (DriesClose/Validation-PaRMMoSaHN): gallate degradation III (anaerobic)
Organism: an organism or community that the file does not name
11 reactions and 9 genes.

1. (S)-3-Hydroxybutanoyl-CoA hydro-lyase, EC 4.2.1.150
   (S)-3-Hydroxybutyryl-CoA <=> H2O + Crotonyl-CoA  (cytosol)
   Genes: NOEMGP_10675 or NOEMGP_14210 or NOEMGP_15035
   KEGG R03026; MetaNetX MNXR97883

2. (3R)-3-Hydroxybutanoyl-CoA hydro-lyase, EC 4.2.1.150
   (R)-3-Hydroxybutanoyl-CoA <=> H2O + Crotonyl-CoA  (cytosol)
   Genes: NOEMGP_10675 or NOEMGP_14210 or NOEMGP_15035
   KEGG R03027; MetaNetX MNXR107898

3. rxn03874, EC 4.2.1.150
   H+ + H2O + Crotonyl-CoA <=> 3-Hydroxybutanoyl-CoA  (cytosol)
   Genes: NOEMGP_10675 or NOEMGP_14210 or NOEMGP_15035
   KEGG R05595; MetaNetX MNXR109706

4. Butyryl-CoA dehydrogenase (Etf complex), EC 1.3.1.109
   2 NADH + Crotonyl-CoA + 2 Oxidizedferredoxin => 2 NAD + Butyryl-CoA + 2 Reducedferredoxin  (cytosol)
   Genes: NOEMGP_09925 or NOEMGP_10620 or NOEMGP_10705

5. Butanoyl-CoA:acetate CoA-transferase, EC 2.8.3.1, 2.8.3.8
   Acetate + Butyryl-CoA <=> Acetyl-CoA + Butyrate  (cytosol)
   Genes: NOEMGP_10680
   KEGG R01179; MetaNetX MNXR106854

6. acetyl-CoA:phosphate acetyltransferase, EC 2.3.1.8
   Phosphate + Acetyl-CoA <=> CoA + Acetylphosphate  (cytosol)
   Genes: NOEMGP_01585
   KEGG R00230; MetaNetX MNXR103319

7. ATP:acetate phosphotransferase, EC 2.7.2.1
   ATP + Acetate <=> ADP + Acetylphosphate  (cytosol)
   Genes: NOEMGP_01590
   KEGG R00315; MetaNetX MNXR95269

8. Acetoacetyl-CoA:acetate CoA-transferase, EC 2.8.3.1, 2.8.3.8
   Acetoacetyl-CoA + Acetate <=> Acetyl-CoA + Acetoacetate  (cytosol)
   Genes: NOEMGP_10680
   KEGG R01359; MetaNetX MNXR95193

9. 3-hydroxy-5-oxohexanoyl-CoA:acetate CoA-transferase, EC 2.8.3.1, 2.8.3.8
   H+ + Acetyl-CoA + 3-Hydroxy-5-oxohexanoate <=> Acetate + 3-Hydroxy-5-oxohexanoyl-CoA  (cytosol)
   Genes: NOEMGP_10680
   KEGG R07832; MetaNetX MNXR111417

10. Acyl-CoA:acetate CoA-transferase, EC 2.8.3.1, 2.8.3.8
   Acetate + Acyl-CoA => H+ + Acetyl-CoA + Alkanate  (cytosol)
   Genes: NOEMGP_10680
   KEGG R00393; MetaNetX MNXR106511

11. Acetyl-CoA:hexanoate-CoA transferase, EC 2.8.3.1, 2.8.3.8
   Acetyl-CoA + Hexanoate <=> Acetate + Hexanoyl-CoA  (cytosol)
   Genes: NOEMGP_10680